Escherichia coli str. K-12 substr. MG1655 merged with RP_model_1_1 (brsynth/rptools): seed:Histidine Biosynthesis
Organism: Escherichia coli K-12
8 reactions and 7 genes.
The model file names no subsystems; reactions are grouped by the subsystem or pathway that their identifiers have in BiGG, VMH, KEGG or MetaCyc, so a group may be only a fragment of its pathway.

1. R11895B3D, EC 2.4.2.17
   ATP + 5-phospho-alpha-D-ribose 1-diphosphate -> diphosphate + 1-(5-phospho-beta-D-ribosyl)-ATP  (cytoplasm)
   Genes: HIS1_ECOLI
   Rhea 18473, 18474; MetaNetX MNXR96132

2. R555233E0, EC 3.6.1.31
   1-(5-phospho-beta-D-ribosyl)-ATP + H2O -> H(+) + diphosphate + 1-(5-phospho-beta-D-ribosyl)-5'-AMP  (cytoplasm)
   Genes: HIS2_ECOLI
   Rhea 22828, 22829; MetaNetX MNXR103155

3. R2A242E9B, EC 3.5.4.19
   1-(5-phospho-beta-D-ribosyl)-5'-AMP + H2O -> 1-(5-phospho-beta-D-ribosyl)-5-[(5-phospho-beta-D-ribosylamino)methylideneamino]imidazole-4-carboxamide  (cytoplasm)
   Genes: HIS2_ECOLI
   Rhea 20049, 20050; KEGG R04037; MetaNetX MNXR103154

4. R23B5E05B, EC 5.3.1.16
   1-(5-phospho-beta-D-ribosyl)-5-[(5-phospho-beta-D-ribosylamino)methylideneamino]imidazole-4-carboxamide <-> 5-[(5-phospho-1-deoxy-D-ribulos-1-ylimino)methylamino]-1-(5-phospho-beta-D-ribosyl)imidazole-4-carboxamide  (cytoplasm)
   Genes: HIS4_ECOLI
   Rhea 15469, 15470; KEGG R04640; MetaNetX MNXR103169

5. R5B92E7BD, EC 2.4.2.-, 4.1.3.-
   5-[(5-phospho-1-deoxy-D-ribulos-1-ylimino)methylamino]-1-(5-phospho-beta-D-ribosyl)imidazole-4-carboxamide + L-glutamine -> H(+) + D-erythro-1-(imidazol-4-yl)glycerol 3-phosphate + 5-amino-1-(5-phospho-D-ribosyl)imidazole-4-carboxamide + L-glutamate  (cytoplasm)
   Genes: HIS5_ECOLI and HIS6_ECOLI
   Rhea 24793, 24794; KEGG R04558; MetaNetX MNXR100811

6. R95E42B97, EC 4.2.1.19
   D-erythro-1-(imidazol-4-yl)glycerol 3-phosphate -> 3-(imidazol-4-yl)-2-oxopropyl phosphate + H2O  (cytoplasm)
   Genes: HIS7_ECOLI
   Rhea 11040, 11041; KEGG R03457; MetaNetX MNXR100813

7. RD462190A, EC 2.6.1.9
   3-(imidazol-4-yl)-2-oxopropyl phosphate + L-glutamate -> L-histidinol phosphate + 2-oxoglutarate  (cytoplasm)
   Genes: HIS8_ECOLI
   Rhea 23744, 23745; KEGG R03243; MetaNetX MNXR95852

8. RF3AF94EC, EC 3.1.3.15
   L-histidinol phosphate + H2O -> L-histidinol + phosphate  (cytoplasm)
   Genes: HIS7_ECOLI
   Rhea 14465, 14466; KEGG R03013; MetaNetX MNXR100642